One subsystem of Path2Models BMID000000140818, a genome-scale metabolic model of Bacillus cereus (strain Q1): 95 reactions and 129 genes.
The model assigns no subsystems; reactions are grouped by the KEGG pathway of their KEGG reaction, so a group may be only a fragment of its pathway. Arrows are two-way because the pipeline did not curate directions.

1. ATP:pyruvate 2-O-phosphotransferase, EC 2.7.1.40
   pyruvate + ATP ⇌ H(+) + ADP + phosphoenolpyruvate  (intracellular)
   Genes: BCQ_3137 or BCQ_4402 or BCQ_1584 or BCQ_2926 or MetaCyc_GJ7M_2631_MONOMER or MetaCyc_GJ7M_3124_MONOMER or MetaCyc_GJ7M_4390_MONOMER

2. GTP:pyruvate 2-O-phosphotransferase, EC 2.7.1.40
   H(+) + pyruvate + GTP ⇌ H(+) + GDP(2-) + phosphoenolpyruvate  (intracellular)
   Genes: BCQ_3137 or BCQ_4402 or BCQ_1584

3. 2'-Deoxyguanosine 5'-diphosphate:oxidized-thioredoxin 2'-oxidoreductase, EC 1.17.4.1
   thioredoxin + GDP(2-) ⇌ thioredoxin disulfide + H2O + dGDP  (intracellular)
   Genes: BCQ_1424 or BCQ_1425 or BCQ_1426 or MetaCyc_GJ7M_1413_MONOMER or MetaCyc_GJ7M_1415_MONOMER

4. ATP:dGMP phosphotransferase, EC 2.7.4.12, 2.7.4.8
   dGDP + ADP ⇌ ATP + dGMP(2-)  (intracellular)
   Genes: BCQ_3656

5. 2'-Deoxyguanosine 5'-monophosphate phosphohydrolase, EC 3.1.3.2, 3.1.3.31, 3.1.3.5, 3.1.3.6, 3.6.1.11
   H2O + dGMP(2-) ⇌ 2'-deoxyguanosine + phosphate  (intracellular)
   Genes: BCQ_2964 or BCQ_3891 or BCQ_0021

6. Deoxyguanosine:orthophosphate ribosyltransferase, EC 2.4.2.1, 2.4.2.4
   guanine + 2-deoxy-alpha-D-ribose 1-phosphate(2-) ⇌ 2'-deoxyguanosine + phosphate  (intracellular)
   Genes: BCQ_1533 or BCQ_3877

7. ATP:deoxyguanosine 5'-phosphotransferase, EC 2.7.1.113, 2.7.1.74
   H(+) + dGMP(2-) + ADP ⇌ ATP + 2'-deoxyguanosine  (intracellular)
   Genes: BCQ_0022 or BCQ_0021 or BCQ_2964 or BCQ_3891 or MetaCyc_GJ7M_21_MONOMER

8. 2'-Deoxyguanosine 5'-triphosphate diphosphohydrolase, EC 3.5.4.25, 3.6.1.-, 3.6.1.19, 3.6.1.23, 3.6.1.55, 3.6.1.56
   H2O + dGTP(3-) ⇌ H(+) + diphosphate(3-) + dGMP(2-)  (intracellular)
   Genes: BCQ_4285

9. 5-phosphoribosylamine:diphosphate phospho-alpha-D-ribosyltransferase (glutamate-amidating), EC 2.4.2.14
   H2O + L-glutamine zwitterion + 5-phosphoribosyl diphosphate ⇌ diphosphate(3-) + 5-phosphonato-D-ribosylaminium(1-) + L-glutamate  (intracellular)
   Genes: BCQ_0347 or MetaCyc_GJ7M_337_MONOMER

10. Xanthosine-5'-phosphate:L-glutamine amido-ligase (AMP-forming), EC 6.3.4.1, 6.3.5.2
   H2O + 5'-xanthylate(2-) + ATP + L-glutamine zwitterion ⇌ 2 H(+) + diphosphate(3-) + GMP(3-) + AMP + L-glutamate  (intracellular)
   Genes: BCQ_0299 or MetaCyc_GJ7M_16_MONOMER or MetaCyc_GJ7M_294_MONOMER

11. 5'-Phosphoribosylformylglycinamide:L-glutamine amido-ligase (ADP-forming), EC 6.3.5.3
   H2O + ATP + L-glutamine zwitterion + N(2)-formyl-N(1)-(5-phospho-D-ribosyl)glycinamide(2-) ⇌ H(+) + 2-(Formamido)-N1-(5-prime-phosphoribosyl)acetamidine + ADP + L-glutamate + phosphate  (intracellular)
   Genes: BCQ_0344 or BCQ_0345 or BCQ_0346 or MetaCyc_GJ7M_334_MONOMER or MetaCyc_GJ7M_335_MONOMER or MetaCyc_GJ7M_336_MONOMER

12. 2-(Formamido)-N1-(5-phosphoribosyl)acetamidine cyclo-ligase (ADP-forming), EC 6.3.3.1
   H(+) + ATP + 2-(Formamido)-N1-(5-prime-phosphoribosyl)acetamidine ⇌ H(+) + 5-amino-1-(5-phosphonato-D-ribosyl)imidazol-3-ium + ADP + phosphate  (intracellular)
   Genes: BCQ_0348 or MetaCyc_GJ7M_338_MONOMER

13. 5-amino-1-(5-phospho-D-ribosyl)imidazole:carbon-dioxide ligase (ADP-forming), EC 6.3.4.18
   2 H(+) + 5-carboxylatoamino-1-(5-O-phosphonato-D-ribosyl)imidazole(3-) + ADP + phosphate ⇌ ATP + 5-amino-1-(5-phosphonato-D-ribosyl)imidazol-3-ium + bicarbonate  (intracellular)
   Genes: BCQ_0341 or MetaCyc_GJ7M_331_MONOMER

14. 1-(5-phospho-D-ribosyl)-5-amino-4-imidazolecarboxylate carboxy-lyase, EC 4.1.1.21
   2 H(+) + 5-amino-1-(5-phosphonato-D-ribosyl)imidazole-4-carboxylate ⇌ CO(2) + 5-amino-1-(5-phosphonato-D-ribosyl)imidazol-3-ium  (intracellular)
   Genes: MetaCyc_GJ7M_330_MONOMER or MetaCyc_GJ7M_331_MONOMER

15. R04732, EC 4.1.1.-
   H(+) + CO(2) + 4-aminoimidazole ⇌ H(+) + 5-Amino-4-imidazole carboxylate  (intracellular)

16. R04857, EC 3.5.3.-
   H(+) + H(+) + H2O + 4-ureido-5-imidazole carboxylate ⇌ CO(2) + NH4(+) + 5-Amino-4-imidazole carboxylate  (intracellular)

17. ATP:carbamate phosphotransferase, EC 2.7.2.2
   2 H(+) + carbamoyl phosphate(2-) + ADP ⇌ CO(2) + NH4(+) + ATP  (intracellular)

18. Adenine aminohydrolase, EC 3.5.4.2
   H(+) + adenine + H2O ⇌ NH4(+) + hypoxanthine  (intracellular)
   Genes: BCQ_2842 or MetaCyc_GJ7M_2829_MONOMER

19. Deoxyinosine:orthophosphate ribosyltransferase, EC 2.4.2.1, 2.4.2.4
   hypoxanthine + 2-deoxy-alpha-D-ribose 1-phosphate(2-) ⇌ phosphate + 2'-deoxyinosine  (intracellular)
   Genes: BCQ_1533 or BCQ_3877

20. Deoxyadenosine aminohydrolase, EC 3.5.4.17, 3.5.4.4
   H(+) + H2O + 2'-deoxyadenosine ⇌ NH4(+) + 2'-deoxyinosine  (intracellular)

21. inosine-5'-phosphate:NADP+ oxidoreductase (aminating), EC 1.6.6.8, 1.7.1.7
   2 H(+) + GMP(3-) + NADPH ⇌ IMP(2-) + NH4(+) + NADP(+)  (intracellular)
   Genes: BCQ_5302 or MetaCyc_GJ7M_5289_MONOMER

22. IMP:L-aspartate ligase (GDP-forming), EC 6.3.4.4
   H(+) + IMP(2-) + L-aspartate(1-) + GTP ⇌ 2 H(+) + GDP(2-) + N(6)-(1,2-dicarboxylatoethyl)-AMP(4-) + phosphate  (intracellular)
   Genes: BCQ_5317 or MetaCyc_GJ7M_5304_MONOMER

23. N6-(1,2-dicarboxyethyl)AMP AMP-lyase (fumarate-forming), EC 4.3.2.2
   AMP + fumarate(2-) ⇌ N(6)-(1,2-dicarboxylatoethyl)-AMP(4-)  (intracellular)
   Genes: BCQ_0342 or MetaCyc_GJ7M_332_MONOMER

24. ATP:GMP phosphotransferase, EC 2.7.4.8
   H(+) + GMP(3-) + ATP ⇌ GDP(2-) + ADP  (intracellular)
   Genes: BCQ_3656 or MetaCyc_GJ7M_3644_MONOMER

25. polyribonucleotide:phosphate guanylyltransferase, EC 2.7.7.8
   A 3'-phosphopolynucleotide + phosphate ⇌ GDP(2-) + A 3'-phosphopolynucleotide  (intracellular)
   Genes: BCQ_3592

26. polyribonucleotide:phosphate adenylyltransferase, EC 2.7.7.8
   A 3'-phosphopolynucleotide + phosphate ⇌ A 3'-phosphopolynucleotide + ADP  (intracellular)
   Genes: BCQ_3592

27. ATP:polynucleotide adenylyltransferase, EC 2.7.7.19, 2.7.7.48, 2.7.7.6
   ATP + A 3'-phosphopolynucleotide ⇌ diphosphate(3-) + A 3'-phosphopolynucleotide  (intracellular)
   Genes: BCQ_0115 or BCQ_0116 or BCQ_0150 or BCQ_3655 or BCQ_5180

28. GTP:RNA guanylyltransferase (DNA-directed), EC 2.7.7.48, 2.7.7.6
   A 3'-phosphopolynucleotide + GTP ⇌ diphosphate(3-) + A 3'-phosphopolynucleotide  (intracellular)
   Genes: BCQ_0115 or BCQ_0116 or BCQ_0150 or BCQ_3655 or BCQ_5180

29. Deoxyadenosine 5'-triphosphate:DNA deoxynucleotidyltransferase (DNA-directed), EC 2.7.7.7
   diphosphate(3-) + DNA ⇌ dATP + DNA  (intracellular)
   Genes: BCQ_0002 or BCQ_0025 or BCQ_0038 or BCQ_2544 or BCQ_3405 or BCQ_3602 or BCQ_4109 or BCQ_4390 or BCQ_4408 or BCQ_PI001 or BCQ_PT05

30. 2'-Deoxyadenosine 5'-triphosphate:oxydized-thioredoxin 2'-oxidoreductase, EC 1.17.4.2
   thioredoxin + ATP ⇌ thioredoxin disulfide + H2O + dATP  (intracellular)
   Genes: BCQ_3396

31. ATP:dADP phosphotransferase, EC 2.7.4.6
   ATP + dADP ⇌ dATP + ADP  (intracellular)
   Genes: BCQ_1584 or BCQ_3137 or BCQ_4402 or MetaCyc_GJ7M_1571_MONOMER

32. dATP:pyruvate 2-O-phosphotransferase, EC 2.7.1.40
   pyruvate + dATP ⇌ H(+) + dADP + phosphoenolpyruvate  (intracellular)
   Genes: BCQ_3137 or BCQ_4402 or BCQ_1584

33. 2'-Deoxyadenosine 5'-diphosphate:oxidized-thioredoxin 2'-oxidoreductase, EC 1.17.4.1
   thioredoxin + ADP ⇌ thioredoxin disulfide + H2O + dADP  (intracellular)
   Genes: BCQ_1424 or BCQ_1425 or BCQ_1426 or MetaCyc_GJ7M_1413_MONOMER or MetaCyc_GJ7M_1415_MONOMER

34. ATP:dAMP phosphotransferase, EC 2.7.4.11, 2.7.4.3
   dADP + ADP ⇌ ATP + dAMP  (intracellular)
   Genes: BCQ_0144

35. 2'-Deoxyadenosine 5'-monophosphate phosphohydrolase, EC 3.1.3.5
   H2O + dAMP ⇌ 2'-deoxyadenosine + phosphate  (intracellular)
   Genes: BCQ_2964 or BCQ_3891 or BCQ_0021

36. ATP:deoxyadenosine 5'-phosphotransferase, EC 2.7.1.74, 2.7.1.76
   H(+) + dAMP + ADP ⇌ ATP + 2'-deoxyadenosine  (intracellular)
   Genes: BCQ_0021 or BCQ_2964 or BCQ_3891

37. Deoxyadenosine:orthophosphate ribosyltransferase, EC 2.4.2.1, 2.4.2.4
   adenine + 2-deoxy-alpha-D-ribose 1-phosphate(2-) ⇌ 2'-deoxyadenosine + phosphate  (intracellular)
   Genes: BCQ_1533 or BCQ_3877 or MetaCyc_GJ7M_1520_MONOMER or MetaCyc_GJ7M_3865_MONOMER

38. 2'-Deoxyguanosine 5'-triphosphate:oxydized-thioredoxin 2'-oxidoreductase, EC 1.17.4.2
   thioredoxin + GTP ⇌ thioredoxin disulfide + H2O + dGTP(3-)  (intracellular)
   Genes: BCQ_3396

39. ATP:dGDP phosphotransferase, EC 2.7.4.6
   H(+) + ATP + dGDP ⇌ dGTP(3-) + ADP  (intracellular)
   Genes: BCQ_1584 or BCQ_3137 or BCQ_4402 or MetaCyc_GJ7M_1571_MONOMER

40. Deoxyguanosine 5'-triphosphate:DNA deoxynucleotidyltransferase (DNA-directed), EC 2.7.7.7
   diphosphate(3-) + DNA ⇌ dGTP(3-) + DNA  (intracellular)
   Genes: BCQ_0002 or BCQ_0025 or BCQ_0038 or BCQ_2544 or BCQ_3405 or BCQ_3602 or BCQ_4109 or BCQ_4390 or BCQ_4408 or BCQ_PI001 or BCQ_PT05

41. dGTP:pyruvate 2-O-phosphotransferase, EC 2.7.1.40
   pyruvate + dGTP(3-) ⇌ H(+) + dGDP + phosphoenolpyruvate  (intracellular)
   Genes: BCQ_3137 or BCQ_4402 or BCQ_1584

42. AMP:diphosphate phospho-D-ribosyltransferase, EC 2.4.2.7, 2.4.2.8
   adenine + 5-phosphoribosyl diphosphate ⇌ diphosphate(3-) + AMP  (intracellular)
   Genes: BCQ_4194 or MetaCyc_GJ7M_4182_MONOMER

43. Xanthosine-5'-phosphate:ammonia ligase (AMP-forming), EC 6.3.4.1, 6.3.5.2
   2 H(+) + diphosphate(3-) + GMP(3-) + AMP ⇌ NH4(+) + 5'-xanthylate(2-) + ATP  (intracellular)
   Genes: BCQ_0299 or MetaCyc_GJ7M_294_MONOMER

44. Guanine aminohydrolase, EC 3.5.4.3
   H(+) + H2O + guanine ⇌ NH4(+) + 9H-xanthine  (intracellular)
   Genes: MetaCyc_GJ7M_1853_MONOMER

45. Adenosine aminohydrolase, EC 3.5.4.4
   H(+) + H2O + adenosine ⇌ NH4(+) + inosine  (intracellular)

46. Inosine 5'-monophosphate phosphohydrolase, EC 3.1.3.1, 3.1.3.31, 3.1.3.5
   inosine + phosphate ⇌ IMP(2-) + H2O  (intracellular)
   Genes: BCQ_2964 or BCQ_3891 or MetaCyc_GJ7M_2951_MONOMER or MetaCyc_GJ7M_3879_MONOMER or MetaCyc_GJ7M_4781_MONOMER

47. IMP:NAD+ oxidoreductase, EC 1.1.1.205
   H(+) + NADH(2-) + 5'-xanthylate(2-) ⇌ IMP(2-) + H2O + NAD(+)  (intracellular)
   Genes: BCQ_0014 or MetaCyc_GJ7M_13_MONOMER

48. IMP:diphosphate phospho-D-ribosyltransferase, EC 2.4.2.8
   hypoxanthine + 5-phosphoribosyl diphosphate ⇌ diphosphate(3-) + IMP(2-)  (intracellular)
   Genes: BCQ_0073 or BCQ_4632 or MetaCyc_GJ7M_71_MONOMER or MetaCyc_GJ7M_1622_MONOMER or MetaCyc_GJ7M_4620_MONOMER

49. Inosine 5'-triphosphate pyrophosphohydrolase, EC 3.6.1.-, 3.6.1.19, 3.6.1.8
   H2O + ITP(3-) ⇌ H(+) + diphosphate(3-) + IMP(2-)  (intracellular)
   Genes: BCQ_4285

50. IMP 1,2-hydrolase (decyclizing), EC 2.1.2.3, 3.5.4.10
   IMP(2-) + H2O ⇌ 5-formamido-1-(5-phospho-D-ribosyl)imidazole-4-carboxamide(2-)  (intracellular)
   Genes: BCQ_0350 or MetaCyc_GJ7M_340_MONOMER

51. 10-Formyltetrahydrofolate:5'-phosphoribosyl-5-amino-4-imidazolecarboxamide formyltransferase, EC 2.1.2.3
   10-formyltetrahydrofolate(2-) + 5-amino-1-(5-phospho-D-ribosyl)imidazole-4-carboxamide(2-) ⇌ 5-formamido-1-(5-phospho-D-ribosyl)imidazole-4-carboxamide(2-) + (6S)-5,6,7,8-tetrahydrofolate  (intracellular)
   Genes: BCQ_0350 or BCQ_0349 or BCQ_2085 or MetaCyc_GJ7M_340_MONOMER

52. 5-formaminoimidazole-4-carboxamide-1-beta-D-ribofuranosyl 5'-monophosphate synthetase, EC 6.3.4.-
   ATP + 5-amino-1-(5-phospho-D-ribosyl)imidazole-4-carboxamide(2-) + formate ⇌ 5-formamido-1-(5-phospho-D-ribosyl)imidazole-4-carboxamide(2-) + ADP + phosphate  (intracellular)
   Genes: BCQ_0350

53. 10-Formyltetrahydrofolate:5'-phosphoribosylglycinamide formyltransferase, EC 2.1.2.2
   H(+) + N(2)-formyl-N(1)-(5-phospho-D-ribosyl)glycinamide(2-) + (6S)-5,6,7,8-tetrahydrofolate ⇌ 10-formyltetrahydrofolate(2-) + N(1)-(5-phospho-D-ribosyl)glycinamide(1-)  (intracellular)
   Genes: BCQ_0349 or BCQ_0350 or BCQ_2085 or MetaCyc_GJ7M_339_MONOMER

54. 5-Phospho-D-ribosylamine:glycine ligase (ADP-forming), EC 6.3.4.13
   H(+) + N(1)-(5-phospho-D-ribosyl)glycinamide(1-) + ADP + phosphate ⇌ glycine + ATP + 5-phosphonato-D-ribosylaminium(1-)  (intracellular)
   Genes: BCQ_0351 or MetaCyc_GJ7M_341_MONOMER

55. 5-Formiminotetrahydrofolate:glycine N-formiminotransferase, EC 2.1.2.4
   glycine + 5-formimidoyltetrahydrofolate(2-) ⇌ N-formimidoylglycine zwitterion + (6S)-5,6,7,8-tetrahydrofolate  (intracellular)
   Genes: MetaCyc_GJ7M_5099_MONOMER

56. 5'-Inosinate phosphoribohydrolase, EC 3.2.2.12
   hypoxanthine + D-ribose 5-phosphate ⇌ IMP(2-) + H2O  (intracellular)
   Genes: BCQ_0073 or BCQ_4632

57. XMP:pyrophosphate phosphoribosyltransferase, EC 2.4.2.22, 2.4.2.8
   9H-xanthine + 5-phosphoribosyl diphosphate ⇌ diphosphate(3-) + 5'-xanthylate(2-)  (intracellular)
   Genes: BCQ_0073 or BCQ_4632 or BCQ_1635 or MetaCyc_GJ7M_1622_MONOMER

58. GMP:diphosphate 5-phospho-alpha-D-ribosyltransferase, EC 2.4.2.22, 2.4.2.7, 2.4.2.8
   guanine + 5-phosphoribosyl diphosphate ⇌ diphosphate(3-) + GMP(3-)  (intracellular)
   Genes: BCQ_0073 or BCQ_4632 or BCQ_1635 or BCQ_4194 or MetaCyc_GJ7M_71_MONOMER or MetaCyc_GJ7M_1622_MONOMER or MetaCyc_GJ7M_4620_MONOMER

59. Guanosine 5'-monophosphate phosphohydrolase, EC 3.1.3.1, 3.1.3.2, 3.1.3.25, 3.1.3.31, 3.1.3.5, 3.1.3.6, 3.6.1.11
   guanosine + phosphate ⇌ GMP(3-) + H2O  (intracellular)
   Genes: BCQ_2964 or BCQ_3891 or MetaCyc_GJ7M_2951_MONOMER or MetaCyc_GJ7M_3879_MONOMER or MetaCyc_GJ7M_4781_MONOMER

60. GTP diphosphohydrolase (diphosphate-forming), EC 3.5.4.25, 3.6.1.19, 3.6.1.55, 3.6.1.8, 3.6.1.9
   H2O + GTP ⇌ H(+) + diphosphate(3-) + GMP(3-)  (intracellular)
   Genes: BCQ_4285

61. ATP:sulfate adenylyltransferase, EC 2.7.7.4
   H(+) + ATP + sulfate ⇌ diphosphate(3-) + adenosine 5'-phosphosulfate  (intracellular)
   Genes: BCQ_1495 or MetaCyc_GJ7M_1482_MONOMER

62. ATP:adenylylsulfate 3'-phosphotransferase, EC 2.7.1.25
   H(+) + 3'-phosphoadenosine-5'-phosphosulfate + ADP ⇌ adenosine 5'-phosphosulfate + ATP  (intracellular)
   Genes: BCQ_1496 or MetaCyc_GJ7M_1483_MONOMER

63. XTP pyrophosphohydrolase, EC 3.6.1.-, 3.6.1.19
   H(+) + diphosphate(3-) + 5'-xanthylate(2-) ⇌ XTP(3-) + H2O  (intracellular)
   Genes: BCQ_4285

64. 2'-Deoxyinosine-5'-triphosphate pyrophosphohydrolase, EC 3.6.1.-, 3.6.1.19
   dITP + H2O ⇌ H(+) + diphosphate(3-) + dIMP  (intracellular)
   Genes: BCQ_4285

65. 1-(5'-Phosphoribosyl)-5-amino-4-imidazolecarboxamide:pyrophosphate phosphoribosyltransferase, EC 2.4.2.7
   5-phosphoribosyl diphosphate + 5-amino-4-imidazolecarboxyamide ⇌ diphosphate(3-) + 5-amino-1-(5-phospho-D-ribosyl)imidazole-4-carboxamide(2-)  (intracellular)
   Genes: BCQ_4194

66. 1-(5'-Phosphoribosyl)-5-amino-4-(N-succinocarboxamide)-imidazole AMP-lyase, EC 4.3.2.2
   (2S)-2-[5-amino-1-(5-O-phosphonato-beta-D-ribosyl)imidazole-4-carboxamido]succinate ⇌ 5-amino-1-(5-phospho-D-ribosyl)imidazole-4-carboxamide(2-) + fumarate(2-)  (intracellular)
   Genes: BCQ_0342 or MetaCyc_GJ7M_332_MONOMER

67. guanosine-3',5'-bis(diphosphate) 3'-diphosphohydrolase, EC 3.1.7.2
   H(+) + guanosine 3',5'-bis(diphosphate) + H2O ⇌ diphosphate(3-) + GDP(2-)  (intracellular)
   Genes: MetaCyc_GJ7M_4181_MONOMER

68. ATP:GDP phosphotransferase, EC 2.7.4.6, 2.7.4.8
   H(+) + GTP + ADP ⇌ ATP + GDP(2-)  (intracellular)
   Genes: BCQ_1584 or BCQ_3137 or BCQ_4402 or MetaCyc_GJ7M_1571_MONOMER

69. GTP phosphohydrolase, EC 3.6.1.15, 3.6.1.3, 3.6.1.5, 3.6.5.-, 3.6.5.1, 3.6.5.2, 3.6.5.3, 3.6.5.4, 3.6.5.5, 3.6.5.6, 3.6.5.n1
   H(+) + H2O + GTP ⇌ H(+) + GDP(2-) + phosphate  (intracellular)
   Genes: MetaCyc_GJ7M_4307_MONOMER or MetaCyc_GJ7M_1903_MONOMER or MetaCyc_GJ7M_4216_MONOMER or MetaCyc_GJ7M_4273_MONOMER

70. Xanthosine 5'-phosphate phosphohydrolase, EC 3.1.3.5
   H2O + 5'-xanthylate(2-) ⇌ xanthosine + phosphate  (intracellular)
   Genes: BCQ_2964 or BCQ_3891 or MetaCyc_GJ7M_2951_MONOMER or MetaCyc_GJ7M_3879_MONOMER or MetaCyc_GJ7M_4781_MONOMER

71. Xanthosine:orthophosphate ribosyltransferase, EC 2.4.2.-, 2.4.2.1
   9H-xanthine + alpha-D-ribose 1-phosphate(2-) ⇌ xanthosine + phosphate  (intracellular)
   Genes: BCQ_1533 or BCQ_3877 or MetaCyc_GJ7M_1520_MONOMER or MetaCyc_GJ7M_3865_MONOMER

72. Xanthosine ribohydrolase, EC 3.2.2.1
   H2O + xanthosine ⇌ 9H-xanthine + beta-D-ribose  (intracellular)
   Genes: BCQ_2325 or BCQ_2726 or BCQ_3345 or BCQ_4939

73. Adenosine ribohydrolase, EC 3.2.2.1, 3.2.2.7, 3.2.2.8
   H2O + adenosine ⇌ adenine + beta-D-ribose  (intracellular)
   Genes: BCQ_2325 or BCQ_2726 or BCQ_3345 or BCQ_4939 or BCQ_1533 or BCQ_3877

74. Inosine ribohydrolase, EC 3.2.2.1, 3.2.2.2, 3.2.2.8
   H2O + inosine ⇌ hypoxanthine + beta-D-ribose  (intracellular)
   Genes: BCQ_2325 or BCQ_2726 or BCQ_3345 or BCQ_4939

75. Guanosine ribohydrolase, EC 3.2.2.1, 3.2.2.2, 3.2.2.8
   H2O + guanosine ⇌ guanine + beta-D-ribose  (intracellular)
   Genes: BCQ_2325 or BCQ_2726 or BCQ_3345 or BCQ_4939

76. guanosine:phosphate alpha-D-ribosyltransferase, EC 2.4.2.1, 2.4.2.15
   guanine + alpha-D-ribose 1-phosphate(2-) ⇌ guanosine + phosphate  (intracellular)
   Genes: BCQ_1533 or BCQ_3877

77. inosine:phosphate alpha-D-ribosyltransferase, EC 2.4.2.1, 2.4.2.15, 2.4.2.44
   hypoxanthine + alpha-D-ribose 1-phosphate(2-) ⇌ inosine + phosphate  (intracellular)
   Genes: BCQ_1533 or BCQ_3877

78. Adenosine:phosphate alpha-D-ribosyltransferase, EC 2.4.2.1, 2.4.2.28
   adenosine + phosphate ⇌ adenine + alpha-D-ribose 1-phosphate(2-)  (intracellular)
   Genes: BCQ_1533 or BCQ_3877 or BCQ_2325 or BCQ_2726 or BCQ_3345 or BCQ_4939 or MetaCyc_GJ7M_1520_MONOMER or MetaCyc_GJ7M_3865_MONOMER

79. D-Ribose 1,5-phosphomutase, EC 5.4.2.2, 5.4.2.7
   alpha-D-ribose 1-phosphate(2-) ⇌ D-ribose 5-phosphate  (intracellular)
   Genes: BCQ_3878 or BCQ_4741 or BCQ_5094 or MetaCyc_GJ7M_3866_MONOMER

80. ATP:D-ribose-5-phosphate diphosphotransferase, EC 2.7.6.1
   H(+) + AMP + 5-phosphoribosyl diphosphate ⇌ ATP + D-ribose 5-phosphate  (intracellular)
   Genes: BCQ_0057 or MetaCyc_GJ7M_55_MONOMER

81. ADP-ribose ribophosphohydrolase, EC 3.6.1.-, 3.6.1.13, 3.6.1.21, 3.6.1.53
   H2O + ADP-D-ribose ⇌ 2 H(+) + AMP + D-ribose 5-phosphate  (intracellular)
   Genes: BCQ_3885 or MetaCyc_GJ7M_3873_MONOMER

82. R02141, EC 3.5.2.-
   H(+) + 4-ureido-5-imidazole carboxylate ⇌ 9H-xanthine + H2O  (intracellular)

83. 1-(5-Phosphoribosyl)-5-amino-4-carboxyimidazole:L-aspartate ligase (ADP-forming), EC 6.3.2.6
   H(+) + (2S)-2-[5-amino-1-(5-O-phosphonato-beta-D-ribosyl)imidazole-4-carboxamido]succinate + ADP + phosphate ⇌ ATP + L-aspartate(1-) + 5-amino-1-(5-phosphonato-D-ribosyl)imidazole-4-carboxylate  (intracellular)
   Genes: BCQ_0343 or MetaCyc_GJ7M_333_MONOMER

84. 5-carboxyamino-1-(5-phospho-D-ribosyl)imidazole carboxymutase, EC 5.4.99.18
   5-amino-1-(5-phosphonato-D-ribosyl)imidazole-4-carboxylate ⇌ 5-carboxylatoamino-1-(5-O-phosphonato-D-ribosyl)imidazole(3-)  (intracellular)
   Genes: BCQ_0340 or MetaCyc_GJ7M_330_MONOMER

85. ATP:ADP phosphatransferase, EC 2.4.2.12, 2.7.4.6, 3.6.4.10
   ATP + ADP ⇌ ATP + ADP  (intracellular)
   Genes: BCQ_1584 or BCQ_3137 or BCQ_4402

86. ATP:AMP phosphotransferase, EC 2.7.4.3
   AMP + ATP ⇌ 2 ADP  (intracellular)
   Genes: BCQ_0144 or MetaCyc_GJ7M_141_MONOMER

87. ATP:IDP phosphotransferase, EC 2.7.4.6
   H(+) + ATP + IDP ⇌ ITP(3-) + ADP  (intracellular)
   Genes: BCQ_1584

88. guanosine 3'-diphosphate 5'-triphosphate 5'-phosphohydrolase, EC 3.6.1.11, 3.6.1.40
   2 H(+) + guanosine 3',5'-bis(diphosphate) + phosphate ⇌ H(+) + guanosine 3'-diphosphate 5'-triphosphate + H2O  (intracellular)
   Genes: BCQ_3782 or MetaCyc_GJ7M_3770_MONOMER

89. ATP:GTP 3'-diphosphotransferase, EC 2.7.6.5
   H(+) + AMP + guanosine 3'-diphosphate 5'-triphosphate ⇌ ATP + GTP  (intracellular)
   Genes: BCQ_1265 or BCQ_2370 or BCQ_4193 or MetaCyc_GJ7M_1252_MONOMER or MetaCyc_GJ7M_2357_MONOMER or MetaCyc_GJ7M_4117_MONOMER

90. 2',3'-Cyclic GMP 3'-nucleotidohydrolase, EC 3.1.4.16
   H2O + 2',3'-cyclic GMP ⇌ H(+) + 3'-GMP  (intracellular)
   Genes: BCQ_3491 or BCQ_3913

91. 2',3'-Cyclic AMP 3'-nucleotidohydrolase, EC 3.1.4.16
   H2O + 2',3'-cyclic AMP ⇌ H(+) + 3'-AMP  (intracellular)
   Genes: BCQ_3491 or BCQ_3913

92. ATP:dIDP phosphotransferase, EC 2.7.4.6
   dIDP + ATP ⇌ dITP + ADP  (intracellular)
   Genes: BCQ_1584

93. ATP:adenosine 5'-phosphotransferase, EC 2.7.1.20, 2.7.1.74
   H(+) + AMP + ADP ⇌ adenosine + ATP  (intracellular)
   Genes: BCQ_0021 or BCQ_2964 or BCQ_3891

94. Adenosine 5'-monophosphate phosphohydrolase, EC 3.1.3.1, 3.1.3.2, 3.1.3.31, 3.1.3.5, 3.1.3.6, 3.6.1.11, 3.6.1.5, 3.6.1.9
   adenosine + phosphate ⇌ AMP + H2O  (intracellular)
   Genes: BCQ_2964 or BCQ_3891 or BCQ_0021 or MetaCyc_GJ7M_2951_MONOMER or MetaCyc_GJ7M_3879_MONOMER or MetaCyc_GJ7M_4781_MONOMER

95. ATP phosphohydrolase, EC 3.6.3.6
   H2O + ATP ⇌ H(+) + ADP + phosphate  (intracellular)
   Genes: MetaCyc_GJ7M_3014_MONOMER or MetaCyc_GJ7M_285_MONOMER or MetaCyc_GJ7M_483_MONOMER or MetaCyc_GJ7M_2371_MONOMER or MetaCyc_GJ7M_4273_MONOMER

Genes: BCQ_3137, BCQ_4402, BCQ_1584, BCQ_2926, MetaCyc_GJ7M_2631_MONOMER, MetaCyc_GJ7M_3124_MONOMER, MetaCyc_GJ7M_4390_MONOMER, BCQ_0057, MetaCyc_GJ7M_55_MONOMER, BCQ_3878, BCQ_4741, BCQ_5094, MetaCyc_GJ7M_3866_MONOMER, BCQ_1424, BCQ_1425, BCQ_1426, MetaCyc_GJ7M_1413_MONOMER, MetaCyc_GJ7M_1415_MONOMER, BCQ_0347, MetaCyc_GJ7M_337_MONOMER, BCQ_0351, MetaCyc_GJ7M_341_MONOMER, BCQ_0349, BCQ_0350, BCQ_2085, MetaCyc_GJ7M_339_MONOMER, BCQ_0348, MetaCyc_GJ7M_338_MONOMER, MetaCyc_GJ7M_340_MONOMER, BCQ_0342, MetaCyc_GJ7M_332_MONOMER, BCQ_0343, MetaCyc_GJ7M_333_MONOMER, BCQ_3592, BCQ_0115, BCQ_0116, BCQ_0150, BCQ_3655, BCQ_5180, BCQ_3396, BCQ_0002, BCQ_0025, BCQ_0038, BCQ_2544, BCQ_3405, BCQ_3602, BCQ_4109, BCQ_4390, BCQ_4408, BCQ_PI001, BCQ_PT05, MetaCyc_GJ7M_1571_MONOMER, BCQ_0144, MetaCyc_GJ7M_141_MONOMER, BCQ_5317, MetaCyc_GJ7M_5304_MONOMER, BCQ_2964, BCQ_3891, BCQ_0021, MetaCyc_GJ7M_2951_MONOMER, MetaCyc_GJ7M_3879_MONOMER, MetaCyc_GJ7M_4781_MONOMER, BCQ_4194, MetaCyc_GJ7M_4182_MONOMER, BCQ_1533, BCQ_3877, MetaCyc_GJ7M_1520_MONOMER, MetaCyc_GJ7M_3865_MONOMER, BCQ_2325, BCQ_2726, BCQ_3345, BCQ_4939, BCQ_2842, MetaCyc_GJ7M_2829_MONOMER, BCQ_5302, MetaCyc_GJ7M_5289_MONOMER, BCQ_0014, MetaCyc_GJ7M_13_MONOMER, BCQ_0299, MetaCyc_GJ7M_294_MONOMER, MetaCyc_GJ7M_16_MONOMER, BCQ_0073, BCQ_4632, MetaCyc_GJ7M_71_MONOMER, MetaCyc_GJ7M_1622_MONOMER, MetaCyc_GJ7M_4620_MONOMER, BCQ_1635, BCQ_3656, MetaCyc_GJ7M_3644_MONOMER, BCQ_3782, MetaCyc_GJ7M_3770_MONOMER, BCQ_1265, BCQ_2370, BCQ_4193, MetaCyc_GJ7M_1252_MONOMER, MetaCyc_GJ7M_2357_MONOMER, MetaCyc_GJ7M_4117_MONOMER, BCQ_1495, MetaCyc_GJ7M_1482_MONOMER, BCQ_1496, MetaCyc_GJ7M_1483_MONOMER, BCQ_0344, BCQ_0345, BCQ_0346, MetaCyc_GJ7M_334_MONOMER, MetaCyc_GJ7M_335_MONOMER, MetaCyc_GJ7M_336_MONOMER, BCQ_4285, BCQ_3491, BCQ_3913, BCQ_0022, MetaCyc_GJ7M_21_MONOMER, BCQ_3885, MetaCyc_GJ7M_3873_MONOMER, BCQ_0341, MetaCyc_GJ7M_331_MONOMER, BCQ_0340, MetaCyc_GJ7M_330_MONOMER, MetaCyc_GJ7M_5099_MONOMER, MetaCyc_GJ7M_1853_MONOMER, MetaCyc_GJ7M_3014_MONOMER, MetaCyc_GJ7M_285_MONOMER, MetaCyc_GJ7M_483_MONOMER, MetaCyc_GJ7M_2371_MONOMER, MetaCyc_GJ7M_4273_MONOMER, MetaCyc_GJ7M_4181_MONOMER, MetaCyc_GJ7M_4307_MONOMER, MetaCyc_GJ7M_1903_MONOMER, MetaCyc_GJ7M_4216_MONOMER

Subsystem: Purine metabolism